Inositol phosphate metabolism in Saccharomyces cerevisiae S288C
Subsystem of Model Exported from COBRA Toolbox (hongzhonglu/yeast_GEM_multi_omics_analysis), a genome-scale metabolic model of Saccharomyces cerevisiae S288C. It holds 46 reactions and 8 genes.

- 4-diphospho-1D-myo-inositol pentakisphosphate + H2O → H+ + myo-inositol hexakisphosphate + phosphate in the cytoplasm. 4PP-IP5 depyrophosphorylation to IP6, encoded by VIP1 or DDP1. model.S(601,56) curated (PR #222) | rxnDirection curated (PR #227)
- 5-diphospho-1D-myo-inositol pentakisphosphate + H2O → H+ + myo-inositol hexakisphosphate + phosphate in the cytoplasm. 5-diphosphoinositol-1,2,3,4,6-pentakisphosphate diphosphohydrolase, encoded by DDP1. model.S(601,65) curated (PR #222)
- 5-diphospho-1D-myo-inositol pentakisphosphate + 2 H+ + phosphate ⇌ 4,5-bis(diphospho)-1D-myo-inositol tetrakisphosphate + H2O in the cytoplasm. 5PP-IP5 pyrophosphorylation to 4,5-PP2-IP4, encoded by VIP1.
- 5-diphospho-1D-myo-inositol pentakisphosphate + 2 H+ + phosphate ⇌ 5,6-bis(diphospho)-1D-myo-inositol tetrakisphosphate + H2O in the cytoplasm. 5PP-IP5 pyrophosphorylation to 5,6-PP2-IP4, encoded by VIP1.
- 5,6-bis(diphospho)-1D-myo-inositol tetrakisphosphate + 3 H2O → 3 H+ + myo-inositol 1,3,4,5,6-pentakisphosphate + 3 phosphate in the cytoplasm. diphosphoinositol-1,3,4,6-tetrakisphosphate diphosphohydrolase, encoded by DDP1. model.S(601,314) curated (PR #222)
- 6-diphospho-1D-myo-inositol pentakisphosphate + H2O → H+ + myo-inositol hexakisphosphate + phosphate in the cytoplasm. 6PP-IP5 depyrophosphorylation to IP6, encoded by VIP1 or DDP1. model.S(601,75) curated (PR #222) | rxnDirection curated (PR #227)
- 1D-myo-inositol 1,4,5-trisphosphate + ATP → 1D-myo-inositol 1,4,5,6-tetrakisphosphate + ADP + H+ in the cytoplasm. inositol-1,4,5-triphosphate 6-kinase, nucleus, encoded by ARG82. model.S(607,459) curated (PR #222)
- 1D-myo-inositol 1,4,5,6-tetrakisphosphate + ATP → ADP + H+ + myo-inositol 1,3,4,5,6-pentakisphosphate in the cytoplasm. inositol-1,4,5,6- tetrakisphosphate 3-kinase, nucleus, encoded by ARG82. model.S(607,458) curated (PR #222)
- 1D-myo-inositol 1,4,5-trisphosphate + ATP → 1D-myo-inositol 1,3,4,5-tetrakisphosphate + ADP + H+ in the cytoplasm. inositol-1,4,5-trisphosphate 3-kinase, nucleus, encoded by ARG82. model.S(607,460) curated (PR #222)
- 1D-myo-inositol 1,3,4,5-tetrakisphosphate + ATP → ADP + H+ + myo-inositol 1,3,4,5,6-pentakisphosphate in the cytoplasm. inositol-1,3,4,5-triphosphate 6-kinase, nucleus, encoded by ARG82. model.S(607,457) curated (PR #222)
- D-glucose 6-phosphate → 1D-myo-inositol 1-phosphate in the cytoplasm. myo-inositol-1-phosphate synthase, encoded by INO1.
- 1D-myo-inositol 1-phosphate + H2O → myo-inositol + phosphate in the cytoplasm. myo-inositol 1-phosphatase, encoded by INM2 or INM1.
- CDP-diacylglycerol (1-16:1, 2-16:1) + myo-inositol → 2 H+ + CMP + 1-phosphatidyl-1D-myo-inositol (1-16:1, 2-16:1) in the cytoplasm. PI synthase (1-16:1, 2-16:1), ER membrane, encoded by PIS1. model.S(1281,1147) curated (PR #222)
- CDP-diacylglycerol (1-18:1, 2-16:1) + myo-inositol → 2 H+ + CMP + 1-phosphatidyl-1D-myo-inositol (1-18:1, 2-16:1) in the cytoplasm. PI synthase (1-18:1, 2-16:1), ER membrane, encoded by PIS1. model.S(1281,1149) curated (PR #222)
- H2O + 1-phosphatidyl-1D-myo-inositol 3-phosphate (1-16:0, 2-16:1) → 2 H+ + phosphate + 1-phosphatidyl-1D-myo-inositol (1-16:0, 2-16:1) in the cytoplasm. PI 3-P phosphatase (1-16:0, 2-16:1), ER membrane, encoded by SAC1. model.S(1281,1802) curated (PR #222)
- H2O + 1-phosphatidyl-1D-myo-inositol 3-phosphate (1-16:1, 2-16:1) → 2 H+ + phosphate + 1-phosphatidyl-1D-myo-inositol (1-16:1, 2-16:1) in the cytoplasm. PI 3-P phosphatase (1-16:1, 2-16:1), ER membrane, encoded by SAC1. model.S(1281,1803) curated (PR #222)
- H2O + 1-phosphatidyl-1D-myo-inositol 3-phosphate (1-18:0, 2-16:1) → 2 H+ + phosphate + 1-phosphatidyl-1D-myo-inositol (1-18:0, 2-16:1) in the cytoplasm. PI 3-P phosphatase (1-18:0, 2-16:1), ER membrane, encoded by SAC1. model.S(1281,1804) curated (PR #222)
- H2O + 1-phosphatidyl-1D-myo-inositol 3-phosphate (1-18:1, 2-16:1) → 2 H+ + phosphate + 1-phosphatidyl-1D-myo-inositol (1-18:1, 2-16:1) in the cytoplasm. PI 3-P phosphatase (1-18:1, 2-16:1), ER membrane, encoded by SAC1. model.S(1281,1805) curated (PR #222)
- H2O + 1-phosphatidyl-1D-myo-inositol 3-phosphate (1-16:0, 2-18:1) → 2 H+ + phosphate + 1-phosphatidyl-1D-myo-inositol (1-16:0, 2-18:1) in the cytoplasm. PI 3-P phosphatase (1-16:0, 2-18:1), ER membrane, encoded by SAC1. model.S(1281,1806) curated (PR #222)
- H2O + 1-phosphatidyl-1D-myo-inositol 3-phosphate (1-16:1, 2-18:1) → 2 H+ + phosphate + 1-phosphatidyl-1D-myo-inositol (1-16:1, 2-18:1) in the cytoplasm. PI 3-P phosphatase (1-16:1, 2-18:1), ER membrane, encoded by SAC1. model.S(1281,1807) curated (PR #222)
- H2O + 1-phosphatidyl-1D-myo-inositol 3-phosphate (1-18:0, 2-18:1) → 2 H+ + phosphate + 1-phosphatidyl-1D-myo-inositol (1-18:0, 2-18:1) in the cytoplasm. PI 3-P phosphatase (1-18:0, 2-18:1), ER membrane, encoded by SAC1. model.S(1281,1808) curated (PR #222)
- H2O + 1-phosphatidyl-1D-myo-inositol 3-phosphate (1-18:1, 2-18:1) → 2 H+ + phosphate + 1-phosphatidyl-1D-myo-inositol (1-18:1, 2-18:1) in the cytoplasm. PI 3-P phosphatase (1-18:1, 2-18:1), ER membrane, encoded by SAC1. model.S(1281,1809) curated (PR #222)
- H2O + 1-phosphatidyl-1D-myo-inositol 3-phosphate (1-16:0, 2-16:1) → phosphate + 2 H+ + 1-phosphatidyl-1D-myo-inositol (1-16:0, 2-16:1) in the cytoplasm. PI 3-P phosphatase (1-16:0, 2-16:1), Golgi membrane, encoded by SAC1. model.S(1640,1810) curated (PR #222)
- H2O + 1-phosphatidyl-1D-myo-inositol 3-phosphate (1-16:1, 2-16:1) → phosphate + 2 H+ + 1-phosphatidyl-1D-myo-inositol (1-16:1, 2-16:1) in the cytoplasm. PI 3-P phosphatase (1-16:1, 2-16:1), Golgi membrane, encoded by SAC1. model.S(1640,1811) curated (PR #222)
- H2O + 1-phosphatidyl-1D-myo-inositol 3-phosphate (1-18:0, 2-16:1) → phosphate + 2 H+ + 1-phosphatidyl-1D-myo-inositol (1-18:0, 2-16:1) in the cytoplasm. PI 3-P phosphatase (1-18:0, 2-16:1), Golgi membrane, encoded by SAC1. model.S(1640,1812) curated (PR #222)
- H2O + 1-phosphatidyl-1D-myo-inositol 3-phosphate (1-18:1, 2-16:1) → phosphate + 2 H+ + 1-phosphatidyl-1D-myo-inositol (1-18:1, 2-16:1) in the cytoplasm. PI 3-P phosphatase (1-18:1, 2-16:1), Golgi membrane, encoded by SAC1. model.S(1640,1813) curated (PR #222)
- H2O + 1-phosphatidyl-1D-myo-inositol 3-phosphate (1-16:0, 2-18:1) → phosphate + 2 H+ + 1-phosphatidyl-1D-myo-inositol (1-16:0, 2-18:1) in the cytoplasm. PI 3-P phosphatase (1-16:0, 2-18:1), Golgi membrane, encoded by SAC1. model.S(1640,1814) curated (PR #222)
- H2O + 1-phosphatidyl-1D-myo-inositol 3-phosphate (1-16:1, 2-18:1) → phosphate + 2 H+ + 1-phosphatidyl-1D-myo-inositol (1-16:1, 2-18:1) in the cytoplasm. PI 3-P phosphatase (1-16:1, 2-18:1), Golgi membrane, encoded by SAC1. model.S(1640,1815) curated (PR #222)
- H2O + 1-phosphatidyl-1D-myo-inositol 3-phosphate (1-18:0, 2-18:1) → phosphate + 2 H+ + 1-phosphatidyl-1D-myo-inositol (1-18:0, 2-18:1) in the cytoplasm. PI 3-P phosphatase (1-18:0, 2-18:1), Golgi membrane, encoded by SAC1. model.S(1640,1816) curated (PR #222)
- H2O + 1-phosphatidyl-1D-myo-inositol 3-phosphate (1-18:1, 2-18:1) → phosphate + 2 H+ + 1-phosphatidyl-1D-myo-inositol (1-18:1, 2-18:1) in the cytoplasm. PI 3-P phosphatase (1-18:1, 2-18:1), Golgi membrane, encoded by SAC1. model.S(1640,1817) curated (PR #222)
- H2O + 1-phosphatidyl-1D-myo-inositol 4-phosphate (1-16:0, 2-16:1) → 2 H+ + phosphate + 1-phosphatidyl-1D-myo-inositol (1-16:0, 2-16:1) in the cytoplasm. PI 4-P phosphatase (1-16:0, 2-16:1), ER membrane, encoded by SAC1. model.S(1281,1834) curated (PR #222)
- H2O + 1-phosphatidyl-1D-myo-inositol 4-phosphate (1-16:1, 2-16:1) → 2 H+ + phosphate + 1-phosphatidyl-1D-myo-inositol (1-16:1, 2-16:1) in the cytoplasm. PI 4-P phosphatase (1-16:1, 2-16:1), ER membrane, encoded by SAC1. model.S(1281,1835) curated (PR #222)
- H2O + 1-phosphatidyl-1D-myo-inositol 4-phosphate (1-18:0, 2-16:1) → 2 H+ + phosphate + 1-phosphatidyl-1D-myo-inositol (1-18:0, 2-16:1) in the cytoplasm. PI 4-P phosphatase (1-18:0, 2-16:1), ER membrane, encoded by SAC1. model.S(1281,1836) curated (PR #222)
- H2O + 1-phosphatidyl-1D-myo-inositol 4-phosphate (1-18:1, 2-16:1) → 2 H+ + phosphate + 1-phosphatidyl-1D-myo-inositol (1-18:1, 2-16:1) in the cytoplasm. PI 4-P phosphatase (1-18:1, 2-16:1), ER membrane, encoded by SAC1. model.S(1281,1837) curated (PR #222)
- H2O + 1-phosphatidyl-1D-myo-inositol 4-phosphate (1-16:0, 2-18:1) → 2 H+ + phosphate + 1-phosphatidyl-1D-myo-inositol (1-16:0, 2-18:1) in the cytoplasm. PI 4-P phosphatase (1-16:0, 2-18:1), ER membrane, encoded by SAC1. model.S(1281,1838) curated (PR #222)
- H2O + 1-phosphatidyl-1D-myo-inositol 4-phosphate (1-16:1, 2-18:1) → 2 H+ + phosphate + 1-phosphatidyl-1D-myo-inositol (1-16:1, 2-18:1) in the cytoplasm. PI 4-P phosphatase (1-16:1, 2-18:1), ER membrane, encoded by SAC1. model.S(1281,1839) curated (PR #222)
- H2O + 1-phosphatidyl-1D-myo-inositol 4-phosphate (1-18:0, 2-18:1) → 2 H+ + phosphate + 1-phosphatidyl-1D-myo-inositol (1-18:0, 2-18:1) in the cytoplasm. PI 4-P phosphatase (1-18:0, 2-18:1), ER membrane, encoded by SAC1. model.S(1281,1840) curated (PR #222)
- H2O + 1-phosphatidyl-1D-myo-inositol 4-phosphate (1-18:1, 2-18:1) → 2 H+ + phosphate + 1-phosphatidyl-1D-myo-inositol (1-18:1, 2-18:1) in the cytoplasm. PI 4-P phosphatase (1-18:1, 2-18:1), ER membrane, encoded by SAC1. model.S(1281,1841) curated (PR #222)
- H2O + 1-phosphatidyl-1D-myo-inositol 4-phosphate (1-16:0, 2-16:1) → phosphate + 2 H+ + 1-phosphatidyl-1D-myo-inositol (1-16:0, 2-16:1) in the cytoplasm. PI 4-P phosphatase (1-16:0, 2-16:1), Golgi membrane, encoded by SAC1. model.S(1640,1842) curated (PR #222)
- H2O + 1-phosphatidyl-1D-myo-inositol 4-phosphate (1-16:1, 2-16:1) → phosphate + 2 H+ + 1-phosphatidyl-1D-myo-inositol (1-16:1, 2-16:1) in the cytoplasm. PI 4-P phosphatase (1-16:1, 2-16:1), Golgi membrane, encoded by SAC1. model.S(1640,1843) curated (PR #222)
- H2O + 1-phosphatidyl-1D-myo-inositol 4-phosphate (1-18:0, 2-16:1) → phosphate + 2 H+ + 1-phosphatidyl-1D-myo-inositol (1-18:0, 2-16:1) in the cytoplasm. PI 4-P phosphatase (1-18:0, 2-16:1), Golgi membrane, encoded by SAC1. model.S(1640,1844) curated (PR #222)
- H2O + 1-phosphatidyl-1D-myo-inositol 4-phosphate (1-18:1, 2-16:1) → phosphate + 2 H+ + 1-phosphatidyl-1D-myo-inositol (1-18:1, 2-16:1) in the cytoplasm. PI 4-P phosphatase (1-18:1, 2-16:1), Golgi membrane, encoded by SAC1. model.S(1640,1845) curated (PR #222)
- H2O + 1-phosphatidyl-1D-myo-inositol 4-phosphate (1-16:0, 2-18:1) → phosphate + 2 H+ + 1-phosphatidyl-1D-myo-inositol (1-16:0, 2-18:1) in the cytoplasm. PI 4-P phosphatase (1-16:0, 2-18:1), Golgi membrane, encoded by SAC1. model.S(1640,1846) curated (PR #222)
- H2O + 1-phosphatidyl-1D-myo-inositol 4-phosphate (1-16:1, 2-18:1) → phosphate + 2 H+ + 1-phosphatidyl-1D-myo-inositol (1-16:1, 2-18:1) in the cytoplasm. PI 4-P phosphatase (1-16:1, 2-18:1), Golgi membrane, encoded by SAC1. model.S(1640,1847) curated (PR #222)
- H2O + 1-phosphatidyl-1D-myo-inositol 4-phosphate (1-18:0, 2-18:1) → phosphate + 2 H+ + 1-phosphatidyl-1D-myo-inositol (1-18:0, 2-18:1) in the cytoplasm. PI 4-P phosphatase (1-18:0, 2-18:1), Golgi membrane, encoded by SAC1. model.S(1640,1848) curated (PR #222)
- H2O + 1-phosphatidyl-1D-myo-inositol 4-phosphate (1-18:1, 2-18:1) → phosphate + 2 H+ + 1-phosphatidyl-1D-myo-inositol (1-18:1, 2-18:1) in the cytoplasm. PI 4-P phosphatase (1-18:1, 2-18:1), Golgi membrane, encoded by SAC1. model.S(1640,1849) curated (PR #222)